Cardiolipin Biosynthesis CL(20:4(5Z,8Z,11Z,14Z)/16:1(9Z)/22:6(4Z,7Z,10Z,13Z,16Z,19Z)/22:6(4Z,7Z,10Z,13Z,16Z,19Z)) (SMP0072029, PW073045)

Organism: Mus musculus
Category: Metabolite Pathway / Metabolic
Propagated by homology from SMP0029615

Steps:
1. NADH + Dihydroxyacetone phosphate + Hydrogen Ion => NAD + Glycerol 3-phosphate; enzyme: Glycerol-3-phosphate dehydrogenase [NAD(+)], cytoplasmic (Gpd1)
2. Arachidonyl-CoA + Glycerol 3-phosphate => Coenzyme A + LPA(20:4(5Z,8Z,11Z,14Z)/0:0); enzyme: Glycerol-3-phosphate acyltransferase 1, mitochondrial (Gpam)
3. LPA(20:4(5Z,8Z,11Z,14Z)/0:0) + Palmitoleyl-CoA => Coenzyme A + PA(20:4(5Z,8Z,11Z,14Z)/16:1(9Z)); enzyme: 1-acyl-sn-glycerol-3-phosphate acyltransferase epsilon (Agpat5)
4. Transport: PA(20:4(5Z,8Z,11Z,14Z)/16:1(9Z)) [Mitochondrial Outer Membrane] => PA(20:4(5Z,8Z,11Z,14Z)/16:1(9Z)) [Mitochondrial Inner Membrane]
5. Cytidine triphosphate + PA(20:4(5Z,8Z,11Z,14Z)/16:1(9Z)) => Pyrophosphate + CDP-DG(20:4(5Z,8Z,11Z,14Z)/16:1(9Z)); enzyme: Phosphatidate cytidylyltransferase 2 (Cds2); EC 2.7.7.41
6. Glycerol 3-phosphate + CDP-DG(20:4(5Z,8Z,11Z,14Z)/16:1(9Z)) => Cytidine monophosphate + PGP(20:4(5Z,8Z,11Z,14Z)/16:1(9Z)); enzyme: CDP-diacylglycerol--glycerol-3-phosphate 3-phosphatidyltransferase, mitochondrial (Pgs1); EC 2.7.8.5
7. Water + PGP(20:4(5Z,8Z,11Z,14Z)/16:1(9Z)) => PG(20:4(5Z,8Z,11Z,14Z)/16:1(9Z)) + Phosphate; enzyme: Phosphatidylglycerophosphatase and protein-tyrosine phosphatase 1 (Ptpmt1)
8. PG(20:4(5Z,8Z,11Z,14Z)/16:1(9Z)) + CDP-DG(22:6(4Z,7Z,10Z,13Z,16Z,19Z)/22:6(4Z,7Z,10Z,13Z,16Z,19Z)) => Cytidine monophosphate + CL(20:4(5Z,8Z,11Z,14Z)/16:1(9Z)/22:6(4Z,7Z,10Z,13Z,16Z,19Z)/22:6(4Z,7Z,10Z,13Z,16Z,19Z)); enzyme: Cardiolipin synthase (CMP-forming) (Crls1)

Linked pathways:
Glycolysis via Dihydroxyacetone phosphate

Proteins:
Glycerol-3-phosphate acyltransferase 1, mitochondrial (Gpam, Q61586); Phosphatidylglycerophosphatase and protein-tyrosine phosphatase 1 (Ptpmt1, Q66GT5); CDP-diacylglycerol--glycerol-3-phosphate 3-phosphatidyltransferase, mitochondrial (Pgs1, Q8BHF7); Phosphatidate cytidylyltransferase 2 (Cds2, Q99L43); 1-acyl-sn-glycerol-3-phosphate acyltransferase epsilon (Agpat5, Q9D1E8); Cardiolipin synthase (CMP-forming) (Crls1, Q80ZM8); Glycerol-3-phosphate dehydrogenase [NAD(+)], cytoplasmic (Gpd1, P13707)

Metabolites:
Arachidonyl-CoA; CDP-DG(20:4(5Z,8Z,11Z,14Z)/16:1(9Z)); CDP-DG(22:6(4Z,7Z,10Z,13Z,16Z,19Z)/22:6(4Z,7Z,10Z,13Z,16Z,19Z)); CL(20:4(5Z,8Z,11Z,14Z)/16:1(9Z)/22:6(4Z,7Z,10Z,13Z,16Z,19Z)/22:6(4Z,7Z,10Z,13Z,16Z,19Z)); Coenzyme A; Cytidine monophosphate; Cytidine triphosphate; Dihydroxyacetone phosphate; Glycerol 3-phosphate; Hydrogen Ion; LPA(20:4(5Z,8Z,11Z,14Z)/0:0); NAD; NADH; PA(20:4(5Z,8Z,11Z,14Z)/16:1(9Z)); PG(20:4(5Z,8Z,11Z,14Z)/16:1(9Z)); PGP(20:4(5Z,8Z,11Z,14Z)/16:1(9Z)); Palmitoleyl-CoA; Phosphate; Pyrophosphate; Water

Description:
Cardiolipin (CL) is an important component of the inner mitochondrial membrane where it constitutes about 20% of the total lipid composition. It is essential for the optimal function of numerous enzymes that are involved in mitochondrial energy metabolism (Wikipedia). Cardiolipin biosynthesis occurs mainly in the mitochondria, but there also exists an alternative synthesis route for CDP-diacylglycerol that takes place in the endoplasmic reticulum. This second route may supplement this pathway. All membrane-localized enzymes are coloured dark green in the image. First, dihydroxyacetone phosphate (or glycerone phosphate) from glycolysis is used by the cytosolic enzyme glycerol-3-phosphate dehydrogenase [NAD(+)] to synthesize sn-glycerol 3-phosphate. Second, the mitochondrial outer membrane enzyme glycerol-3-phosphate acyltransferase esterifies an acyl-group to the sn-1 position of sn-glycerol 3-phosphate to form 1-acyl-sn-glycerol 3-phosphate (lysophosphatidic acid or LPA). Third, the enzyme 1-acyl-sn-glycerol-3-phosphate acyltransferase converts LPA into phosphatidic acid (PA or 1,2-diacyl-sn-glycerol 3-phosphate) by esterifying an acyl-group to the sn-2 position of the glycerol backbone. PA is then transferred to the inner mitochondrial membrane to continue cardiolipin synthesis. Fourth, magnesium-dependent phosphatidate cytidylyltransferase catalyzes the conversion of PA into CDP-diacylglycerol. Fifth, CDP-diacylglycerol--glycerol-3-phosphate 3-phosphatidyltransferase synthesizes phosphatidylglycerophosphate (PGP). Sixth, phosphatidylglycerophosphatase and protein-tyrosine phosphatase dephosphorylates PGP to form phosphatidylglycerol (PG). Last, cardiolipin synthase catalyzes the synthesis of cardiolipin by transferring a phosphatidyl group from a second CDP-diacylglycerol to PG. It requires a divalent metal cation cofactor.